One subsystem of Clostridium_butyricum_strain_KNU-L09_SEED_model (Waschina/gapseqEval), a genome-scale metabolic model of Clostridium butyricum: 4 reactions and 1 gene.
The model file names no subsystems; reactions are grouped by the subsystem or pathway that their identifiers have in BiGG, VMH, KEGG or MetaCyc, so a group may be only a fragment of its pathway.

reaction | equation | compartment | EC | gene rule | PMID
sinapoyl aldehyde:NAD oxidoreductase | H2O + NAD + Sinapaldehyde <=> NADH + 2 H+ + Sinapate | cytosol_0 | 1.2.1.68 | fig|1492.48.peg.2849 | -
sinapoyl aldehyde:NADP oxidoreductase | H2O + NADP + Sinapaldehyde <=> NADPH + 2 H+ + Sinapate | cytosol_0 | 1.2.1.68 | fig|1492.48.peg.2849 | -
Coniferyl aldehyde:NAD oxidoreductase | H2O + NAD + Ferulaldehyde <=> NADH + 2 H+ + Ferulate | cytosol_0 | 1.2.1.68 | fig|1492.48.peg.2849 | -
Coniferyl aldehyde:NADP oxidoreductase | H2O + NADP + Ferulaldehyde <=> NADPH + 2 H+ + Ferulate | cytosol_0 | 1.2.1.68 | fig|1492.48.peg.2849 | -

Subsystem: Phenylpropanoid biosynthesis